iCN718 strain model 1096997.4: Valine, leucine and isoleucine degradation
Organism: Acinetobacter baumannii strain 1096997.4
14 reactions and 27 genes.

reaction | equation | compartment | EC | gene rule | PMID
Branched-chain-amino-acid transaminase | (S)-3-Methyl-2-oxopentanoate + L-Glutamate <=> 2-Oxoglutarate + L-Isoleucine | cytosol | - | ABAYE0577 | -
ACCDH | Butanoyl-CoA + FAD <=> 3-Methylbut-2-enoyl-CoA + FADH2 | cytosol | - | (ABAYE0476 or ABAYE2013) or ABAYE2288 | -
HVE | 3-Hydroxyisovaleryl-CoA <=> 3-Methylbut-2-enoyl-CoA + H2O | cytosol | - | - | -
MCTC_1 | 3-Methylbut-2-enoyl-CoA + ATP C10H12N5O13P3 + Bicarbonate => 3-Methylglutaconyl-CoA + ADP C10H12N5O10P2 + Phosphate | cytosol | - | ABAYE3079 | -
HACDH | H+ + (S)-Methylmalonate semialdehyde + NADH <=> S-3-hydroxyisobutyrate + NAD+ | cytosol | - | ABAYE1411 or ABAYE2460 or ABAYE3470 | -
HIBUTD | S-3-hydroxyisobutyrate + NAD+ => H+ + Malonate semialdehyde + NADH | cytosol | - | ABAYE3767 | -
MADH | (S)-Methylmalonate semialdehyde + NAD+ => CO2 + Methylmalonate + NADH | cytosol | - | ABAYE1028 or ABAYE1460 or ABAYE2333 or ABAYE2837 | -
R02661 | FAD + Isobutyryl-CoA <=> 2-Methylprop-2-enoyl-CoA + FADH2 | cytosol | - | ABAYE0476 or ABAYE2013 | -
3-hydroxyacyl-CoA dehydratase (3-hydroxyisobutyryl-CoA) (mitochondria) | 2-Methylprop-2-enoyl-CoA + H2O => (S)-3-Hydroxyisobutyryl-CoA | cytosol | 4.2.1.17 | ABAYE0482 or ABAYE0915 or ABAYE2065 or ABAYE2290 or ABAYE2304 or ABAYE2311 or ABAYE2369 or ABAYE2370 or ABAYE2852 or ABAYE3186 or ABAYE3763 or ABAYE3764 | -
2-oxoisovalerate dehydrogenase (acylating; 3-methyl-2-oxopentanoate) | 2-Methylbutanoyl-CoA + FAD <=> Trans-2-Methylbut-2-enoyl-CoA + FADH2 | cytosol | 1.3.99.3 | ABAYE0476 or ABAYE2013 | -
2 Methylprop 2 enoyl CoA  2 Methylbut 2 enoyl CoA | Trans-2-Methylbut-2-enoyl-CoA + H2O => (S)-3-Hydroxy-2-methylbutyryl-CoA | cytosol | 4.2.1.17 | ABAYE0482 or ABAYE0915 or ABAYE2065 or ABAYE2290 or ABAYE2304 or ABAYE2311 or ABAYE2369 or ABAYE2370 or ABAYE2852 or ABAYE3186 or ABAYE3763 or ABAYE3764 | -
3 hydroxyacyl CoA dehydrogenase  2 Methylacetoacetyl CoA | (S)-3-Hydroxy-2-methylbutyryl-CoA + NAD+ <=> 2-Methyl-3-acetoacetyl-CoA + H+ + NADH | cytosol | 1.1.1.178, 1.1.1.35 | ABAYE1411 or ABAYE2460 or ABAYE3470 | -
2-Methylacetyl-CoA thiolase | 2-Methyl-3-acetoacetyl-CoA + CoA => Acetyl-CoA + Propanoyl-CoA | cytosol | 2.3.1.16, 2.3.1.9 | ABAYE3471 | -
OOAP | L-Alanine + (S)-Methylmalonate semialdehyde <=> L-3-Aminoisobutanoate + Pyruvate | cytosol | - | ABAYE1295 | -

Genes: ABAYE0482, ABAYE0915, ABAYE2065, ABAYE2290, ABAYE2304, ABAYE2311, ABAYE2369, ABAYE2370, ABAYE2852, ABAYE3186, ABAYE3763, ABAYE3764, ABAYE1411, ABAYE2460, ABAYE3470, ABAYE0577, ABAYE3767, ABAYE0476, ABAYE2013, ABAYE2288, ABAYE1028, ABAYE1460, ABAYE2333, ABAYE2837, ABAYE3471, ABAYE1295, ABAYE3079